GCA_900537995.1 (dienerlab/2026_strain_course): fatty acid salvage
Organism: an organism or community that the file does not name
58 reactions and 3 genes.

- CoA + 3-Oxoadipyl-CoA -> Acetyl-CoA + Succinyl-CoA in the cytosol. Succinyl-CoA:acetyl-CoA C-acyltransferase (EC 2.3.1.16, 2.3.1.9), encoded by LR027880_1_613.
- Acetyl-CoA + Propionyl-CoA <-> CoA + 2-Methylacetoacetyl-CoA in the cytosol. acetyl-CoA:propanoyl-CoA 2-C-acetyltransferase (EC 2.3.1.16, 2.3.1.9), encoded by LR027880_1_613.
- Acetyl-CoA + Butyryl-CoA <-> CoA + 3-Oxohexanoyl-CoA in the cytosol. butanoyl-CoA:acetyl-CoA C-butanoyltransferase (EC 2.3.1.16, 2.3.1.9), encoded by LR027880_1_613.
- NAD + (S)-Hydroxyhexanoyl-CoA <-> H+ + NADH + 3-Oxohexanoyl-CoA in the cytosol. (S)-Hydroxyhexanoyl-CoA:NAD+ oxidoreductase (EC 1.1.1.35), encoded by LR027880_1_614.
- Acetyl-CoA + Octanoyl-CoA <-> CoA + 3-Oxodecanoyl-CoA in the cytosol. Octanoyl-CoA:acetyl-CoA C-acyltransferase (EC 2.3.1.16, 2.3.1.9), encoded by LR027880_1_613.
- NAD + (S)-Hydroxydecanoyl-CoA <-> H+ + NADH + 3-Oxodecanoyl-CoA in the cytosol. (S)-Hydroxydecanoyl-CoA:NAD+ oxidoreductase (EC 1.1.1.35), encoded by LR027880_1_614.
- Acetyl-CoA + Myristoyl-CoA <-> CoA + 3-Oxopalmitoyl-CoA in the cytosol. myristoyl-CoA:acetylCoA C-myristoyltransferase (EC 2.3.1.16, 2.3.1.9), encoded by LR027880_1_613.
- NAD + (S)-3-Hydroxyhexadecanoyl-CoA <-> H+ + NADH + 3-Oxopalmitoyl-CoA in the cytosol. (S)-3-Hydroxyhexadecanoyl-CoA:NAD+ oxidoreductase (EC 1.1.1.35), encoded by LR027880_1_614.
- Acetyl-CoA + Decanoyl-CoA <-> CoA + 3-Oxododecanoyl-CoA in the cytosol. Decanoyl-CoA:acetyl-CoA C-acyltransferase (EC 2.3.1.16, 2.3.1.9), encoded by LR027880_1_613.
- NAD + (S)-3-Hydroxydodecanoyl-CoA <-> H+ + NADH + 3-Oxododecanoyl-CoA in the cytosol. (S)-3-Hydroxydodecanoyl-CoA:NAD+ oxidoreductase (EC 1.1.1.35), encoded by LR027880_1_614.
- Acetyl-CoA + Hexanoyl-CoA <-> CoA + 3-Oxooctanoyl-CoA in the cytosol. Hexanoyl-CoA:acetyl-CoA C-acyltransferase (EC 2.3.1.16, 2.3.1.9), encoded by LR027880_1_613.
- NAD + (S)-Hydroxyoctanoyl-CoA <-> H+ + NADH + 3-Oxooctanoyl-CoA in the cytosol. (S)-Hydroxyoctanoyl-CoA:NAD+ oxidoreductase (EC 1.1.1.35), encoded by LR027880_1_614.
- CoA + Benzoyl acetyl-CoA <-> H+ + Acetyl-CoA + Benzoyl-CoA in the cytosol. rxn03796 (EC 2.3.1.16, 2.3.1.9), encoded by LR027880_1_613.
- Acetyl-CoA + Acyl-CoA <-> CoA + 3-Oxoacyl-CoA in the cytosol. Acyl-CoA:acetyl-CoA C-acyltransferase (EC 2.3.1.16, 2.3.1.9), encoded by LR027880_1_613.
- NAD + (S)-3-Hydroxyacyl-CoA <-> H+ + NADH + 3-Oxoacyl-CoA in the cytosol. (3S)-3-Hydroxyacyl-CoA:NAD+ oxidoreductase (EC 1.1.1.35), encoded by LR027880_1_614.
- Acetyl-CoA + Lauroyl-CoA <-> CoA + 3-Oxotetradecanoyl-CoA in the cytosol. Lauroyl-CoA:acetyl-CoA C-acyltransferase (EC 2.3.1.16, 2.3.1.9), encoded by LR027880_1_613.
- H+ + NADH + 3-Oxotetradecanoyl-CoA -> NAD + (S)-3-Hydroxytetradecanoyl-CoA in the cytosol. (S)-3-Hydroxytetradecanoyl-CoA:NAD+ oxidoreductase (EC 1.1.1.35), encoded by LR027880_1_614.
- (S)-3-Hydroxytetradecanoyl-CoA <-> H2O + (2E)-Tetradecenoyl-CoA in the cytosol. (S)-3-Hydroxytetradecanoyl-CoA hydro-lyase (EC 4.2.1.74), no gene assigned.
- H+ + FAD + Myristoyl-CoA <-> FADH2 + (2E)-Tetradecenoyl-CoA in the cytosol. Tetradecanoyl-CoA:(acceptor) 2,3-oxidoreductase (EC 1.3.8.7), encoded by LR027880_1_615.
- Acetyl-CoA + OPC6-CoA <-> CoA + 3-Oxo-OPC8-CoA in the cytosol. rxn07681 (EC 2.3.1.16, 2.3.1.9), encoded by LR027880_1_613.
- NAD + 3-Hydroxy-OPC8-CoA <-> H+ + NADH + 3-Oxo-OPC8-CoA in the cytosol. rxn07680 (EC 1.1.1.35), encoded by LR027880_1_614.
- Acetyl-CoA + OPC4-CoA <-> CoA + 3-Oxo-OPC6-CoA in the cytosol. rxn07685 (EC 2.3.1.16, 2.3.1.9), encoded by LR027880_1_613.
- NAD + 3-Hydroxy-OPC6-CoA <-> H+ + NADH + 3-Oxo-OPC6-CoA in the cytosol. rxn07684 (EC 1.1.1.35), encoded by LR027880_1_614.
- Acetyl-CoA + (+)-7-Isojasmonic acid CoA <-> CoA + 3-Oxo-OPC4-CoA in the cytosol. rxn07689 (EC 2.3.1.16, 2.3.1.9), encoded by LR027880_1_613.
- NAD + 3-Hydroxy-OPC4-CoA <-> H+ + NADH + 3-Oxo-OPC4-CoA in the cytosol. rxn07688 (EC 1.1.1.35), encoded by LR027880_1_614.
- Acetyl-CoA + (4Z,7Z,10Z,13Z,16Z,19Z)-Docosahexaenoyl-CoA <-> CoA + (6Z,9Z,12Z,15Z,18Z,21Z)-3-Oxotetracosahexa-6,9,12,15,18,21-enoyl-CoA in the cytosol. rxn07727 (EC 2.3.1.16, 2.3.1.9), encoded by LR027880_1_613.
- Acetyl-CoA + (4Z,7Z,10Z,13Z,16Z)-Docosapentaenoyl-CoA <-> CoA + (6Z,9Z,12Z,15Z,18Z)-3-Oxotetracosapenta-6,9,12,15,18-enoyl-CoA in the cytosol. rxn07743 (EC 2.3.1.16, 2.3.1.9), encoded by LR027880_1_613.
- CoA + 7-Methyl-3-oxo-6-octenoyl-CoA <-> Acetyl-CoA + 5-Methylhex-4-enoyl-CoA in the cytosol. 7-methyl-3-oxo-6-octenoyl-CoA:acetyl-CoA C-acyltransferase (EC 2.3.1.16, 2.3.1.9), encoded by LR027880_1_613.
- CoA + 5-Methyl-3-oxo-4-hexenoyl-CoA <-> H+ + Acetyl-CoA + Dimethylacryloyl-CoA in the cytosol. 3-methylcrotonyl-CoA:acetyl-CoA C-acyltransferase (EC 2.3.1.16, 2.3.1.9), encoded by LR027880_1_613.
- NAD + (S)-3-Hydroxybutyryl-CoA <-> H+ + NADH + Acetoacetyl-CoA in the cytosol. (S)-3-Hydroxybutanoyl-CoA:NAD+ oxidoreductase (EC 1.1.1.35), encoded by LR027880_1_614.
- H+ + FAD + Octanoyl-CoA <-> FADH2 + (2E)-Octenoyl-CoA in the cytosol. Octanoyl-CoA:oxygen 2-oxidoreductase (EC 1.3.8.7), encoded by LR027880_1_615.
- (S)-Hydroxyoctanoyl-CoA <-> H2O + (2E)-Octenoyl-CoA in the cytosol. (S)-Hydroxyoctanoyl-CoA hydro-lyase (EC 4.2.1.74), no gene assigned.
- H+ + FAD + Lauroyl-CoA <-> FADH2 + (2E)-Dodecenoyl-CoA in the cytosol. Lauroyl-CoA:(acceptor) 2,3-oxidoreductase (EC 1.3.8.7), encoded by LR027880_1_615.
- (S)-3-Hydroxydodecanoyl-CoA <-> H2O + (2E)-Dodecenoyl-CoA in the cytosol. (S)-3-Hydroxydodecanoyl-CoA hydro-lyase (EC 4.2.1.74), no gene assigned.
- H+ + FAD + Isovaleryl-CoA -> FADH2 + Dimethylacryloyl-CoA in the cytosol. 3-Methylbutanoyl-CoA:(acceptor) 2,3-oxidoreductase (EC 1.3.8.4), encoded by LR027880_1_615.
- (S)-3-Hydroxyhexadecanoyl-CoA <-> H2O + (2E)-Hexadecenoyl-CoA in the cytosol. (S)-3-Hydroxyhexadecanoyl-CoA hydro-lyase (EC 4.2.1.74), no gene assigned.
- (S)-Hydroxydecanoyl-CoA <-> H2O + (2E)-Decenoyl-CoA in the cytosol. (S)-Hydroxydecanoyl-CoA hydro-lyase (EC 4.2.1.74), no gene assigned.
- H+ + FAD + Decanoyl-CoA <-> FADH2 + (2E)-Decenoyl-CoA in the cytosol. Decanoyl-CoA:(acceptor) 2,3-oxidoreductase (EC 1.3.8.7), encoded by LR027880_1_615.
- (S)-Hydroxyhexanoyl-CoA <-> H2O + (2E)-Hexenoyl-CoA in the cytosol. (S)-Hydroxyhexanoyl-CoA hydro-lyase (EC 4.2.1.74), no gene assigned.
- H+ + FAD + Hexanoyl-CoA <-> FADH2 + (2E)-Hexenoyl-CoA in the cytosol. Hexanoyl-CoA:(acceptor) 2,3-oxidoreductase (EC 1.3.8.1), encoded by LR027880_1_615.
- NAD + 3alpha,7alpha,24-Trihydroxy-5beta-cholestanoyl-CoA <-> H+ + NADH + 3alpha,7alpha-Dihydroxy-5beta-24-oxocholestanoyl-CoA in the cytosol. 3alpha,7alpha,24-trihydroxy-5beta-cholestanoyl-CoA:NAD+ oxidoreductase (EC 1.1.1.35), encoded by LR027880_1_614.
- CoA + 3alpha,7alpha-Dihydroxy-5beta-24-oxocholestanoyl-CoA -> Propionyl-CoA + Chenodeoxyglycocholoyl-CoA in the cytosol. acetyl-CoA C-acyltransferase, putative / 3-ketoacyl-CoA thiolase, putative (EC 2.3.1.16, 2.3.1.9), encoded by LR027880_1_613.
- 2 H+ + FAD + Propionyl-CoA -> Acrylyl-CoA + FADH2 in the cytosol. Propanoyl-CoA:(acceptor) 2,3-oxidoreductase (EC 1.3.8.1), encoded by LR027880_1_615.
- 2 H+ + Propionyl-CoA + Electron-transferring flavoprotein -> Acrylyl-CoA + Reduced electron-transferring flavoprotein in the cytosol. Propanoyl-CoA:(acceptor) 2,3-oxidoreductase (EC 1.3.8.7), encoded by LR027880_1_615.
- NAD + 3alpha,7alpha,12alpha,24-Tetrahydroxy-5beta-cholestanoyl-CoA <-> H+ + NADH + 3alpha,7alpha,12alpha-Trihydroxy-5beta-24-oxocholestanoyl-CoA in the cytosol. 3alpha,7alpha,12alpha,24-tetrahydroxy-5beta-cholestanoyl-CoA:NAD+ oxidoreductase (EC 1.1.1.35), encoded by LR027880_1_614.
- NAD + (24R,25R)-3alpha,7alpha,12alpha,24-Tetrahydroxy-5beta-cholestan-26- oyl-CoA <-> H+ + NADH + 3alpha,7alpha,12alpha-Trihydroxy-5beta-24-oxocholestanoyl-CoA in the cytosol. 3alpha,7alpha,12alpha,24-tetrahydroxy-5beta-cholestanoyl-CoA:NAD+ oxidoreductase (EC 1.1.1.35), encoded by LR027880_1_614.
- NAD + (Hydroxymethylphenyl)succinyl-CoA <-> H+ + NADH + Benzoylsuccinyl-CoA in the cytosol. (3S)-3-Hydroxyacyl-CoA:NAD+ oxidoreductase (EC 1.1.1.35), encoded by LR027880_1_614.
- H+ + NADH + 3-Oxoadipyl-CoA -> NAD + (3S)-3-Hydroxyadipyl-CoA in the cytosol. (S)-3-hydroxyacyl-CoA:NAD+ oxidoreductase (EC 1.1.1.35), encoded by LR027880_1_614.
- (S)-3-Hydroxyacyl-CoA <-> H2O + trans-2-Enoyl-CoA in the cytosol. (3S)-3-Hydroxyacyl-CoA hydro-lyase (EC 4.2.1.74), no gene assigned.
- 3-Hydroxy-OPC8-CoA <-> H2O + trans-2-Enoyl-OPC8-CoA in the cytosol. rxn07679 (EC 4.2.1.74), no gene assigned.
- 3-Hydroxy-OPC6-CoA <-> H2O + trans-2-Enoyl-OPC6-CoA in the cytosol. rxn07683 (EC 4.2.1.74), no gene assigned.
- 3-Hydroxy-OPC4-CoA <-> H2O + trans-2-Enoyl-OPC4-CoA in the cytosol. rxn07687 (EC 4.2.1.74), no gene assigned.
- NAD + 3-Hydroxy-5-methylhex-4-enoyl-CoA <-> H+ + NADH + 5-Methyl-3-oxo-4-hexenoyl-CoA in the cytosol. 3-hydroxy-5-methylhex-4-enoyl-CoA:NAD+ oxidoreductase (EC 1.1.1.35), encoded by LR027880_1_614.
- 2 H+ + FAD + strcoa -> FADH2 + (2E)-Octadecenoyl-CoA in the cytosol. acyl-CoA dehydrogenase (octadecanoyl-CoA) (EC 1.3.8.7), encoded by LR027880_1_615.
- NAD + (S)-3-Hydroxyoctadecanoyl-CoA -> H+ + NADH + 3-Oxostearoyl-CoA in the cytosol. 3-hydroxyacyl-CoA dehydrogenase (3-oxooctadecanoyl-CoA) (EC 1.1.1.35), encoded by LR027880_1_614.
- CoA + 3-Oxostearoyl-CoA -> H+ + Acetyl-CoA + Palmitoyl-CoA in the cytosol. 3-ketoacyl-CoA thiolase (EC 2.3.1.16, 2.3.1.9), encoded by LR027880_1_613.
- H+ + FAD + Palmitoyl-CoA -> FADH2 + (2E)-Hexadecenoyl-CoA in the cytosol. Palmitoyl-CoA:oxygen 2-oxidoreductase (EC 1.3.8.7), encoded by LR027880_1_615.
- NAD + (2R)-3-hydroxy-2-methylpropanoate <-> H+ + NADH + (2S)-2-methyl-3-oxopropanoate in the cytosol. 3-Hydroxy-2-methylpropanoate:NAD+ oxidoreductase (EC 1.1.1.35), encoded by LR027880_1_614.